AGORA 1.03 Brevibacillus brevis NBRC 100599: Inositol phosphate metabolism
Organism: Brevibacillus brevis NBRC 100599
4 reactions and 4 genes.

1. D-2,3-Dikety 4-deoxy-epi-inisitol dehydratase (DKDID2)
   D-2,3-Diketo 4-deoxy-epi-inositol + H2O -> 5-Deoxy glucuronic acid + H+  (cytosol)
   Genes: g.1051.peg.388

2. Myo-Inositol 1-Phosphatase (MI1PP), EC 3.1.3.25
   H2O + 1D-myo-inositol 1-phosphate(2-) -> myo-inositol + phosphate  (cytosol)
   Genes: g.1051.peg.490 or g.1051.peg.3670 or g.1051.peg.3458

3. Myo-Inositol 3-Phosphatase (MI3PP), EC 3.1.3.25
   H2O + 1D-myo-inositol 3-phosphate(2-) -> myo-inositol + phosphate  (cytosol)
   Genes: g.1051.peg.3670 or g.1051.peg.490 or g.1051.peg.3458

4. Myo-Inositol 4-Phosphatase (MI4PP), EC 3.1.3.25
   H2O + 1D-myo-inositol 4-phosphate(2-) -> myo-inositol + phosphate  (cytosol)
   Genes: g.1051.peg.3670 or g.1051.peg.490 or g.1051.peg.3458